Lactobacillus plantarum strain 19.1 (Tjmoutinho/Lactobacillus): Tryptophan metabolism
Organism: Lactiplantibacillus plantarum
3 reactions and 2 genes.
The model file names no subsystems; reactions are grouped by the subsystem or pathway that their identifiers have in BiGG, VMH, KEGG or MetaCyc, so a group may be only a fragment of its pathway.

1. rxn03366 (rxn03366_c), EC 1.2.1.-
   H2O + NADP + 5-(2'-Formylethyl)-4,6-dihydroxypicolinate <=> NADPH + 2 H+ + 5-(2'-Carboxyethyl)-4,6-dihydroxypicolinate  (cytosol)
   Genes: 1590_._201_._peg_._1205

2. rxn03365 (rxn03365_c), EC 1.2.1.-
   H2O + NAD + 5-(2'-Formylethyl)-4,6-dihydroxypicolinate <=> NADH + 2 H+ + 5-(2'-Carboxyethyl)-4,6-dihydroxypicolinate  (cytosol)
   Genes: 1590_._201_._peg_._1205

3. Indole-3-acetamide amidohydrolase (rxn02222_c), EC 3.5.1.4
   H2O + Indole-3-acetamide => NH3 + Indoleacetate  (cytosol)
   Genes: 1590_._201_._peg_._1660

Genes: 1590_._201_._peg_._1205, 1590_._201_._peg_._1660